498718.3 (emmamglass/ProbioticsAndWomensHealth): Folate biosynthesis
Organism: Slackia equolifaciens
10 reactions and 10 genes.
The model file names no subsystems; reactions are grouped by the subsystem or pathway that their identifiers have in BiGG, VMH, KEGG or MetaCyc, so a group may be only a fragment of its pathway.
Identifiers like abl:A7H1H_0370 are KEGG genes, often of other species, which seem to stand in for this genome's matching genes.

reaction | equation | compartment | EC | gene rule | PMID
Molybdenum Cofactor Biosynthesis Protein 1 | H2O + GTP → 8-amino-2,12,12-trihydroxy-4,4a,5a,6,9,10,11,11a,12,12a-decahydro-[1,3,2]dioxaphosphinino[4',5':5,6]pyrano[3,2-g]pteridine 2-oxide + PPi + H+ | cytosol | 4.1.99.18 | abl:A7H1H_0370 or metk:FVF72_03870 or ele:Elen_2195 or cbac:JI75_07995 or cov:EKO29_04025 | -
Dihydroneopterin Aldolase | Dihydroneopterin ⇌ Glycolaldehyde + 6-hydroxymethyl dihydropterin | cytosol | 4.1.2.25 | acac:EYQ97_13135 | -
2-amino-4-hydroxy-6-hydroxymethyldihydropteridine diphosphokinase | 6-hydroxymethyl dihydropterin + ATP ⇌ 2-Amino-4-hydroxy-6-hydroxymethyl-7-8-dihydropteridinediphosphate + AMP + 2 H+ | cytosol | 2.7.6.3 | acac:EYQ97_13135 | -
(2-amino-4-hydroxy-7,8-dihydropteridin-6-yl)methyl-diphosphate:4-aminobenzoate 2-amino-4-hydroxydihydropteridine-6-methenyltransferase | ABEE + 2-Amino-4-hydroxy-6-hydroxymethyl-7-8-dihydropteridinediphosphate → PPi + Dihydropteroate | cytosol | 2.5.1.15 | shi:Shel_02040 | -
7,8-dihydrofolate synthetase | Dihydropteroate + ATP + L-Glutamate → Dihydrofolate + ADP + Phosphate + H+ | cytosol | 6.3.2.12, 6.3.2.17 | shi:Shel_07720 | -
2-Amino-4-hydroxy-6-hydroxymethyl-7,8-dihydropteridine:4- | ABEE + 6-hydroxymethyl dihydropterin ⇌ H2O + Dihydropteroate | cytosol | 2.5.1.15 | shi:Shel_02040 | -
Gtp 8,9-Hydrolase | H2O + GTP → Formamidopyrimidine nucleoside triphosphate + H+ | cytosol | 3.5.4.16 | fnf:BSQ88_09570 or caer:CSV91_01030 | -
Formamidopyrimidine Nucleoside Triphosphate Amidohydrolase | H2O + Formamidopyrimidine nucleoside triphosphate ⇌ 2,5-Diaminopyrimidine nucleoside triphosphate + Formate + H+ | cytosol | 3.5.4.16 | fnf:BSQ88_09570 or caer:CSV91_01030 | -
2,5-Diaminopyrimidine Nucleoside Triphosphate Mutase | 2,5-Diaminopyrimidine nucleoside triphosphate ⇌ 2,5-Diamino-6-(5'-triphosphoryl-3',4'-trihydroxy-2'-oxopentyl)- amino-4-oxopyrimidine | cytosol | 3.5.4.16 | fnf:BSQ88_09570 or caer:CSV91_01030 | -
2-Amino-4-Hydroxy-6-(Erythro-1,2,3-Trihydroxypropyl) Dihydropteridine Triphosphate Hydrolase | 2,5-Diamino-6-(5'-triphosphoryl-3',4'-trihydroxy-2'-oxopentyl)- amino-4-oxopyrimidine → 7,8-Dihydroneopterin 3'-triphosphate + H2O | cytosol | 3.5.4.16 | fnf:BSQ88_09570 or caer:CSV91_01030 | -